Ubiquinone and other terpenoid-quinone biosynthesis in Yarrowia lipolytica CLIB122
Subsystem of blankName (JBiaggi/GECKO), a genome-scale metabolic model of Yarrowia lipolytica CLIB122. It holds 11 reactions and 10 genes.

- 3-hexaprenyl-4-hydroxybenzoic acid + 0.5 oxygen + 0.844042 prot_standard → 3-hexaprenyl-4,5-dihydroxybenzoic acid in the cytoplasm. 3-hexaprenyl-4,5-dihydroxybenzoate hydroxylase, no gene assigned.
- 4-hydroxybenzoyl-CoA [mitochondrion] + H2O [mitochondrion] + 0.844042 prot_standard [cytoplasm] → 4-hydroxybenzoate [mitochondrion] + H+_p+1 [mitochondrion] + coenzyme A [mitochondrion]. 4-hydroxybenzoate formation, no gene assigned.
- 4-hydroxybenzoate [mitochondrion] + hexaprenyl diphosphate [mitochondrion] + 11.1926 prot_Q6C2S2 [cytoplasm] → diphosphate [mitochondrion] + 3-hexaprenyl-4-hydroxybenzoic acid [mitochondrion]. hydroxybenzoate octaprenyltransferase, encoded by YALI0F05610g.
- 3-hexaprenyl-4-hydroxy-5-methoxybenzoic acid [mitochondrion] + H+_p+1 [mitochondrion] + 0.844042 prot_standard [cytoplasm] → carbon dioxide [mitochondrion] + 2-hexaprenyl-6-methoxyphenol [mitochondrion]. 3-hexaprenyl-4-hydroxy-5-methoxybenzoate decarboxylase, no gene assigned.
- 2-hexaprenyl-6-methoxyphenol [mitochondrion] + oxygen [mitochondrion] + 0.131711 prot_F2Z6J4 [cytoplasm] + 0.0740986 prot_Q6C071 [cytoplasm] + 0.0781814 prot_Q6C074 [cytoplasm] + 0.0568236 prot_Q6C5T9 [cytoplasm] + 0.0855216 prot_Q6CBJ6 [cytoplasm] + 0.108455 prot_Q6CEG2 [cytoplasm] + 0.168155 prot_Q6CEH1 [cytoplasm] → H2O [mitochondrion] + 2-hexaprenyl-6-methoxy-1,4-benzoquinone [mitochondrion]. 2-hexaprenyl-6-methoxyphenol monooxygenase, encoded by YALI0F27247g and YALI0B15664g and YALI0A09042g and YALI0F27313g and YALI0C18205g and YALI0B15884g and YALI0E15224g.
- 2-hexaprenyl-6-methoxy-1,4-benzoquinone [mitochondrion] + S-adenosyl-L-methionine [mitochondrion] + 0.110016 prot_F2Z6J4 [cytoplasm] + 0.0618932 prot_Q6C071 [cytoplasm] + 0.0653035 prot_Q6C074 [cytoplasm] + 0.0474637 prot_Q6C5T9 [cytoplasm] + 0.0714346 prot_Q6CBJ6 [cytoplasm] + 0.0905907 prot_Q6CEG2 [cytoplasm] + 0.140456 prot_Q6CEH1 [cytoplasm] → H+_p+1 [mitochondrion] + 2-hexaprenyl-6-methoxy-3-methyl-1,4-benzoquinone [mitochondrion] + S-adenosyl-L-homocysteine [mitochondrion]. 2-hexaprenyl-6-methoxy-1,4-benzoquinone methyltransferase, encoded by YALI0F27247g and YALI0B15664g and YALI0A09042g and YALI0F27313g and YALI0C18205g and YALI0B15884g and YALI0E15224g.
- H+_p+1 [mitochondrion] + S-adenosyl-L-methionine [mitochondrion] + 2-hexaprenyl-5-hydroxy-6-methoxy-3-methyl-1,4-benzoquinone [mitochondrion] + 0.0869226 prot_F2Z6J4 [cytoplasm] + 0.0489012 prot_Q6C071 [cytoplasm] + 0.0515956 prot_Q6C074 [cytoplasm] + 0.0375006 prot_Q6C5T9 [cytoplasm] + 0.0564398 prot_Q6CBJ6 [cytoplasm] + 0.0715748 prot_Q6CEG2 [cytoplasm] + 0.110973 prot_Q6CEH1 [cytoplasm] → ubiquinol-6 [mitochondrion] + S-adenosyl-L-homocysteine [mitochondrion]. hexaprenyldihydroxybenzoate methyltransferase, encoded by YALI0F27247g and YALI0B15664g and YALI0A09042g and YALI0F27313g and YALI0C18205g and YALI0B15884g and YALI0E15224g.
- H+_p+1 [mitochondrion] + NADH [mitochondrion] + 2-hexaprenyl-6-methoxy-3-methyl-1,4-benzoquinone [mitochondrion] + oxygen [mitochondrion] + 0.104856 prot_F2Z6J4 [cytoplasm] + 0.0589903 prot_Q6C071 [cytoplasm] + 0.0622406 prot_Q6C074 [cytoplasm] + 0.0452375 prot_Q6C5T9 [cytoplasm] + 0.0680842 prot_Q6CBJ6 [cytoplasm] + 0.0863418 prot_Q6CEG2 [cytoplasm] + 0.133869 prot_Q6CEH1 [cytoplasm] → H2O [mitochondrion] + NAD [mitochondrion] + 2-hexaprenyl-5-hydroxy-6-methoxy-3-methyl-1,4-benzoquinone [mitochondrion]. quinone oxidoreductase, encoded by YALI0F27247g and YALI0B15664g and YALI0A09042g and YALI0F27313g and YALI0C18205g and YALI0B15884g and YALI0E15224g.
- S-adenosyl-L-methionine [mitochondrion] + 3-hexaprenyl-4,5-dihydroxybenzoic acid [mitochondrion] + 0.115668 prot_F2Z6J4 [cytoplasm] + 0.0650727 prot_Q6C071 [cytoplasm] + 0.0686581 prot_Q6C074 [cytoplasm] + 0.0499019 prot_Q6C5T9 [cytoplasm] + 0.0751042 prot_Q6CBJ6 [cytoplasm] + 0.0952443 prot_Q6CEG2 [cytoplasm] + 0.147672 prot_Q6CEH1 [cytoplasm] → 3-hexaprenyl-4-hydroxy-5-methoxybenzoic acid [mitochondrion] + H+_p+1 [mitochondrion] + S-adenosyl-L-homocysteine [mitochondrion]. S-adenosyl-L-methionine:3-hexaprenyl-4,5-dihydroxylate O-methyltransferase, encoded by YALI0F27247g and YALI0B15664g and YALI0A09042g and YALI0F27313g and YALI0C18205g and YALI0B15884g and YALI0E15224g.
- 4-hydroxybenzoate + nonaprenyl diphosphate + 0.984741 prot_Q6C928 + 0.828857 prot_Q6CEF2 → 2 H+_p+1 + diphosphate + nonaprenyl 4-hydroxybenzoate in the cytoplasm. CAAX farnesyltransferase, encoded by YALI0D14762g and YALI0B16126g.
- 2 H+_p+1 + diphosphate + nonaprenyl 4-hydroxybenzoate + 3.64798 prot_Q6C928 + 3.0705 prot_Q6CEF2 → 4-hydroxybenzoate + nonaprenyl diphosphate in the cytoplasm. CAAX farnesyltransferase (reversible), encoded by YALI0D14762g and YALI0B16126g.

Genes: YALI0F27247g, YALI0B15664g, YALI0A09042g, YALI0F27313g, YALI0C18205g, YALI0B15884g, YALI0E15224g, YALI0D14762g, YALI0B16126g, YALI0F05610g